Microbial metabolism in diverse environments - Brucella sp. 09RB8471 (part 2 of 2)
KEGG pathway brj01120
Organism: Brucella sp. 09RB8471 (Prokaryotes > Bacteria > Alphaproteobacteria > Brucella)
Derived from the reference map by orthology, which does not show that the pathway is active here.

Further reactions:
  Pyruvate <=> Acetyl-CoA. Pyruvate + CoA + NAD+ <=> Acetyl-CoA + CO2 + NADH + H+ (R00209, EC 1.2.1.104). Catalysed by pyruvate dehydrogenase E1 component subunit alpha: BKD03_06285; pyruvate dehydrogenase E1 component subunit beta: BKD03_06280; dihydrolipoyl dehydrogenase: BKD03_03875, BKD03_06270, BKD03_12250; pyruvate dehydrogenase E2 component (dihydrolipoyllysine-residue acetyltransferase): BKD03_00940, BKD03_06275.
  Pyruvate + Succinate semialdehyde <=> 2,4-Dihydroxyhept-2-enedioate. Succinate semialdehyde + Pyruvate <=> 2,4-Dihydroxyhept-2-enedioate (R01647, EC 4.1.2.52). Catalysed by 4-hydroxy-2-oxoheptanedioate aldolase: BKD03_00605, BKD03_06730.
  Succinate semialdehyde <=> Succinate. Succinate semialdehyde + NAD+ + H2O <=> Succinate + NADH + H+ (R00713, EC 1.2.1.16). Catalysed by succinate-semialdehyde dehydrogenase / glutarate-semialdehyde dehydrogenase: BKD03_02745, gabD.
  Succinate semialdehyde <=> Succinate. Succinate semialdehyde + NADP+ + H2O <=> Succinate + NADPH + H+ (R00714, EC 1.2.1.16, 1.2.1.79). Catalysed by succinate-semialdehyde dehydrogenase / glutarate-semialdehyde dehydrogenase: BKD03_02745, gabD.
  (S)-3-Hydroxybutanoyl-CoA <=> Acetoacetyl-CoA. (S)-3-Hydroxybutanoyl-CoA + NADP+ <=> Acetoacetyl-CoA + NADPH + H+ (R01976, EC 1.1.1.157). Catalysed by 3-hydroxybutyryl-CoA dehydrogenase: BKD03_05290, BKD03_11935.
  Adipyl-CoA <=> 5-Carboxy-2-pentenoyl-CoA. Adipyl-CoA + FAD <=> 5-Carboxy-2-pentenoyl-CoA + FADH2 (R06943, EC 1.3.99.-). Catalysed by acyl-CoA dehydrogenase: BKD03_05305.
  L-Glutamate <=> L-Glutamine. 2 L-Glutamate + NADP+ <=> L-Glutamine + 2-Oxoglutarate + NADPH + H+ (R00114, EC 1.4.1.13). Catalysed by glutamate synthase (NADPH) large chain: BKD03_01050; glutamate synthase (NADPH) small chain: gltD.
  L-Glutamate <=> 2-Oxoglutarate. L-Glutamate + NAD+ + H2O <=> 2-Oxoglutarate + Ammonia + NADH + H+ (R00243, EC 1.4.1.2). Catalysed by glutamate dehydrogenase: BKD03_12760.
  2-Oxoglutarate <=> Succinyl-CoA. 2-Oxoglutarate + CoA + NAD+ <=> Succinyl-CoA + CO2 + NADH + H+ (R08549, EC 1.2.1.105). Catalysed by 2-oxoglutarate dehydrogenase E1 component: BKD03_12225; dihydrolipoyl dehydrogenase: BKD03_03875, BKD03_06270, BKD03_12250; 2-oxoglutarate dehydrogenase E2 component (dihydrolipoamide succinyltransferase): BKD03_12230.
  L-Glutamate <=> 4-Aminobutanoate. L-Glutamate <=> 4-Aminobutanoate + CO2 (R00261, EC 4.1.1.15). Catalysed by glutamate decarboxylase: BKD03_02495.
  4-Aminobutanoate <=> Succinate semialdehyde. 4-Aminobutanoate + Pyruvate <=> Succinate semialdehyde + L-Alanine (R10178, EC 2.6.1.96). Catalysed by 4-aminobutyrate---pyruvate transaminase: BKD03_09885.
  L-Glutamate <=> L-Glutamyl-tRNA(Glu). tRNA(Glu) + L-Glutamate + ATP <=> L-Glutamyl-tRNA(Glu) + Diphosphate + AMP (R05578, EC 6.1.1.17). Catalysed by glutamyl-tRNA synthetase: BKD03_16845.
  (S)-4-Amino-5-oxopentanoate <=> 5-Aminolevulinate. 5-Aminolevulinate <=> (S)-4-Amino-5-oxopentanoate (R02272, EC 5.4.3.8). Catalysed by glutamate-1-semialdehyde 2,1-aminomutase: BKD03_02925.
  Porphobilinogen <=> Hydroxymethylbilane. 4 Porphobilinogen + H2O <=> Hydroxymethylbilane + 4 Ammonia (R00084, EC 2.5.1.61). Catalysed by hydroxymethylbilane synthase: BKD03_12410.
  Uroporphyrinogen III <=> Precorrin 2. 2 S-Adenosyl-L-methionine + Uroporphyrinogen III <=> 2 S-Adenosyl-L-homocysteine + Precorrin 2 (R03194, EC 2.1.1.107). Catalysed by uroporphyrin-III C-methyltransferase / precorrin-2 dehydrogenase / sirohydrochlorin ferrochelatase: BKD03_09945; uroporphyrin-III C-methyltransferase: BKD03_15650.
  Precorrin 2 <=> Sirohydrochlorin. Precorrin 2 + NAD+ <=> Sirohydrochlorin + NADH + H+ (R03947, EC 1.3.1.76). Catalysed by uroporphyrin-III C-methyltransferase / precorrin-2 dehydrogenase / sirohydrochlorin ferrochelatase: BKD03_09945.
  Isocitrate <=> Glyoxylate. Isocitrate <=> Succinate + Glyoxylate (R00479, EC 4.1.3.1). Catalysed by isocitrate/methylisocitrate lyase: BKD03_13730.
  3-Phospho-D-glycerate <=> 3-Phosphonooxypyruvate. 3-Phospho-D-glycerate + NAD+ <=> 3-Phosphonooxypyruvate + NADH + H+ (R01513, EC 1.1.1.95). Catalysed by D-3-phosphoglycerate dehydrogenase / 2-oxoglutarate reductase: BKD03_03020, BKD03_13385.
  Glycerone phosphate <=> Methylglyoxal. Glycerone phosphate <=> Methylglyoxal + Orthophosphate (R01016, EC 4.2.3.3). Catalysed by methylglyoxal synthase: BKD03_05840.
  D-Fructose 6-phosphate <=> D-Erythrose 4-phosphate. D-Fructose 6-phosphate + Orthophosphate <=> Acetyl phosphate + D-Erythrose 4-phosphate + H2O (R00761, EC 4.1.2.22). Catalysed by xylulose-5-phosphate/fructose-6-phosphate phosphoketolase: BKD03_02705.
  D-Ribose 5-phosphate <=> 5-Phospho-alpha-D-ribose 1-diphosphate. ATP + D-Ribose 5-phosphate <=> AMP + 5-Phospho-alpha-D-ribose 1-diphosphate (R01049, EC 2.7.6.1). Catalysed by ribose-phosphate pyrophosphokinase: BKD03_14140.
  D-Lysine <=> 6-Amino-2-oxohexanoate. D-Lysine + 2-Oxo acid <=> 6-Amino-2-oxohexanoate + D-Amino acid (R02851, EC 2.6.1.21). Catalysed by D-alanine transaminase: BKD03_01885.
  L-Serine <=> O-Acetyl-L-serine. L-Serine + Acetyl-CoA <=> O-Acetyl-L-serine + CoA (R00586, EC 2.3.1.30). Catalysed by serine O-acetyltransferase: BKD03_15825.
  Hydrogen sulfide + O-Acetyl-L-serine <=> Acetate + L-Cysteine. O-Acetyl-L-serine + Hydrogen sulfide <=> L-Cysteine + Acetate (R00897, EC 2.5.1.47). Catalysed by cysteine synthase: BKD03_11945, BKD03_17050.
  L-Serine <=> 5,10-Methylenetetrahydromethanopterin. L-Serine + 5,6,7,8-Tetrahydromethanopterin <=> 5,10-Methylenetetrahydromethanopterin + Glycine + H2O (R09099, EC 2.1.2.1). Catalysed by glycine hydroxymethyltransferase: glyA.
  2-Phospho-D-glycerate <=> 3-Phospho-D-glycerate (R01518, EC 5.4.2.11). Catalysed by 2,3-bisphosphoglycerate-dependent phosphoglycerate mutase: BKD03_00060, BKD03_05865.
  alpha-D-Glucose 6-phosphate <=> beta-D-Fructose 6-phosphate (R02740, EC 5.3.1.9). Catalysed by glucose-6-phosphate isomerase: BKD03_09350.
  4-Hydroxybenzoate <=> Phenol. 4-Hydroxybenzoate <=> Phenol + CO2 (R01238, EC 4.1.1.61). Catalysed by flavin prenyltransferase: BKD03_04985.
  3,4-Dihydroxybenzoate <=> 3-Carboxy-cis,cis-muconate. 3,4-Dihydroxybenzoate + Oxygen <=> 3-Carboxy-cis,cis-muconate (R01631, EC 1.13.11.3). Catalysed by protocatechuate 3,4-dioxygenase, alpha subunit: BKD03_03485; protocatechuate 3,4-dioxygenase, beta subunit: BKD03_03490.
  4-Hydroxybenzoate <=> 3,4-Dihydroxybenzoate. 4-Hydroxybenzoate + Oxygen + NADPH + H+ <=> 3,4-Dihydroxybenzoate + NADP+ + H2O (R01298, EC 1.14.13.2). Catalysed by p-hydroxybenzoate 3-monooxygenase: BKD03_03510.
  2,3-Dihydroxytoluene <=> 2-Hydroxy-6-keto-2,4-heptadienoate. 2,3-Dihydroxytoluene + Oxygen <=> 2-Hydroxy-6-keto-2,4-heptadienoate (R04089, EC 1.13.11.2). Catalysed by catechol 2,3-dioxygenase: BKD03_06720.
  S-(Hydroxymethyl)glutathione <=> S-Formylglutathione. S-(Hydroxymethyl)glutathione + NAD+ <=> S-Formylglutathione + NADH + H+ (R06983, EC 1.1.1.284). Catalysed by S-(hydroxymethyl)glutathione dehydrogenase / alcohol dehydrogenase: BKD03_10195.
  S-Formylglutathione <=> Formate. S-Formylglutathione + H2O <=> Formate + Glutathione (R00527, EC 3.1.2.12). Catalysed by S-formylglutathione hydrolase: BKD03_10210.
  2-Dehydro-3-deoxy-D-gluconate <=> (4S)-4,6-Dihydroxy-2,5-dioxohexanoate. 2-Dehydro-3-deoxy-D-gluconate + NAD+ <=> (4S)-4,6-Dihydroxy-2,5-dioxohexanoate + NADH + H+ (R01542, EC 1.1.1.127). Catalysed by 2-dehydro-3-deoxy-D-gluconate 5-dehydrogenase: BKD03_01675.
  L-Aspartate 4-semialdehyde <=> (2S,4S)-4-Hydroxy-2,3,4,5-tetrahydrodipicolinate. L-Aspartate 4-semialdehyde + Pyruvate <=> (2S,4S)-4-Hydroxy-2,3,4,5-tetrahydrodipicolinate + H2O (R10147, EC 4.3.3.7). Catalysed by 4-hydroxy-tetrahydrodipicolinate synthase: BKD03_02780, BKD03_07635.
  5-Hydroxyectoine <=> (2S,3S)-2-Acetamido-3-hydroxy-4-aminobutyrate. 5-Hydroxyectoine + H2O <=> (2S,3S)-2-Acetamido-3-hydroxy-4-aminobutyrate (R13638, EC 3.5.4.44). Catalysed by ectoine hydrolase: BKD03_11990.
  (2S,3S)-2-Acetamido-3-hydroxy-4-aminobutyrate <=> 4-Amino-L-allothreonine. (2S,3S)-2-Acetamido-3-hydroxy-4-aminobutyrate + H2O <=> 4-Amino-L-allothreonine + Acetate (R13639, EC 3.5.1.125). Catalysed by N2-acetyl-L-2,4-diaminobutanoate deacetylase: BKD03_11985.
  2-Oxohept-3-enedioate <=> 2,4-Dihydroxyhept-2-enedioate. 2-Oxohept-3-enedioate + H2O <=> 2,4-Dihydroxyhept-2-enedioate (R04132, EC 4.2.1.-). Catalysed by 2-oxo-hept-3-ene-1,7-dioate hydratase: BKD03_00610.
  3-Hydroxypimeloyl-CoA <=> 3-Oxopimeloyl-CoA. 3-Hydroxypimeloyl-CoA + NAD+ <=> 3-Oxopimeloyl-CoA + NADH + H+ (R05305, EC 1.1.1.35). Catalysed by 3-hydroxyacyl-CoA dehydrogenase / enoyl-CoA hydratase / 3-hydroxybutyryl-CoA epimerase: BKD03_04720.
  Xanthine <=> Urate. Xanthine + NAD+ + H2O <=> Urate + NADH + H+ (R02103, EC 1.17.1.4). Catalysed by xanthine dehydrogenase small subunit: BKD03_09045; xanthine dehydrogenase large subunit: BKD03_09040.
  5-Hydroxyisourate <=> 5-Hydroxy-2-oxo-4-ureido-2,5-dihydro-1H-imidazole-5-carboxylate. 5-Hydroxyisourate + H2O <=> 5-Hydroxy-2-oxo-4-ureido-2,5-dihydro-1H-imidazole-5-carboxylate (R06601, EC 3.5.2.17). Catalysed by 5-hydroxyisourate hydrolase: BKD03_08235.
  (S)-Allantoin <=> Allantoate. (S)-Allantoin + H2O <=> Allantoate (R02425, EC 3.5.2.5). Catalysed by allantoinase: BKD03_09055.
  Urea <=> HCO3- + Ammonia. Urea + 2 H2O <=> HCO3- + 2 Ammonia (R13420, EC 3.5.1.5). Catalysed by urease subunit alpha: BKD03_09450, BKD03_15140; urease subunit beta: BKD03_09455, BKD03_15145; urease subunit gamma: BKD03_09460, BKD03_15150.
  Ammonia <=> L-Glutamine. ATP + L-Glutamate + Ammonia <=> ADP + Orthophosphate + L-Glutamine (R00253, EC 6.3.1.2). Catalysed by glutamine synthetase: BKD03_04415, BKD03_04585, BKD03_16790.
  Acrylic acid <=> Acrylamide. Acrylic acid + Ammonia <=> Acrylamide + H2O (R05551, EC 3.5.1.4). Catalysed by amidase: BKD03_01270.
  3'-Phosphoadenylyl sulfate <=> Adenylyl sulfate. 3'-Phosphoadenylyl sulfate + H2O <=> Adenylyl sulfate + Orthophosphate (R00508, EC 3.1.3.7). Catalysed by 3'(2'), 5'-bisphosphate nucleotidase: BKD03_09865.
  O-Succinyl-L-homoserine + Hydrogen sulfide <=> L-Homocysteine + Succinate (R01288, EC 2.5.1.-). Catalysed by O-succinylhomoserine sulfhydrylase: BKD03_09255.
  3-Oxoadipate <=> 3-Oxoadipyl-CoA. Succinyl-CoA + 3-Oxoadipate <=> Succinate + 3-Oxoadipyl-CoA (R02990, EC 2.8.3.6). Catalysed by 3-oxoadipate CoA-transferase, alpha subunit: BKD03_03525; 3-oxoadipate CoA-transferase, beta subunit: BKD03_03530.
  Thiosulfate <=> Sulfite. Thiosulfate + Cyanide ion <=> Sulfite + Thiocyanate (R01931, EC 2.8.1.1). Catalysed by thiosulfate/3-mercaptopyruvate sulfurtransferase: BKD03_17060.
  D-Glucose 1-phosphate <=> UDP-glucose. UTP + D-Glucose 1-phosphate <=> Diphosphate + UDP-glucose (R00289, EC 2.7.7.9). Catalysed by UTP--glucose-1-phosphate uridylyltransferase: BKD03_01140.
  UDP-glucose <=> UDP-glucuronate. UDP-glucose + H2O + 2 NAD+ <=> UDP-glucuronate + 2 NADH + 2 H+ (R00286, EC 1.1.1.22). Catalysed by UDPglucose 6-dehydrogenase: BKD03_03970.
  O-Phospho-L-serine <=> L-Serine. O-Phospho-L-serine + H2O <=> L-Serine + Orthophosphate (R00582, EC 3.1.3.3). Catalysed by phosphoserine phosphatase: BKD03_14985.
  Ethanol <=> Acetaldehyde. Ethanol + NAD+ <=> Acetaldehyde + NADH + H+ (R00754, EC 1.1.1.1). Catalysed by S-(hydroxymethyl)glutathione dehydrogenase / alcohol dehydrogenase: BKD03_10195; alcohol dehydrogenase, propanol-preferring: BKD03_09825, BKD03_17095.
  D-Fructose 1-phosphate <=> Glycerone phosphate. D-Fructose 1-phosphate <=> Glycerone phosphate + D-Glyceraldehyde (R02568, EC 4.1.2.13). Catalysed by fructose-bisphosphate aldolase, class II: BKD03_02215.
  alpha-D-Glucose <=> beta-D-Glucose (R01602, EC 5.1.3.3). Catalysed by aldose 1-epimerase: BKD03_06665.
  beta-D-Glucose <=> beta-D-Glucose 6-phosphate. ATP + beta-D-Glucose <=> ADP + beta-D-Glucose 6-phosphate (R01600, EC 2.7.1.2). Catalysed by glucokinase: BKD03_05845.
  alpha-D-Glucose <=> alpha-D-Glucose 6-phosphate. ATP + alpha-D-Glucose <=> ADP + alpha-D-Glucose 6-phosphate (R01786, EC 2.7.1.2). Catalysed by glucokinase: BKD03_05845.
  D-Glucose 1-phosphate <=> alpha-D-Glucose 6-phosphate (R00959, EC 5.4.2.2). Catalysed by phosphoglucomutase: BKD03_10560.
  Butanoyl-CoA <=> Crotonoyl-CoA. Butanoyl-CoA + FAD <=> FADH2 + Crotonoyl-CoA (R01175, EC 1.3.8.1). Catalysed by butyryl-CoA dehydrogenase: BKD03_02990.
  myo-Inositol <=> 2,4,6/3,5-Pentahydroxycyclohexanone. myo-Inositol + NAD+ <=> 2,4,6/3,5-Pentahydroxycyclohexanone + NADH + H+ (R01183, EC 1.1.1.18). Catalysed by myo-inositol 2-dehydrogenase / D-chiro-inositol 1-dehydrogenase: BKD03_04315.
  2,4,6/3,5-Pentahydroxycyclohexanone <=> 3D-3,5/4-Trihydroxycyclohexane-1,2-dione. 2,4,6/3,5-Pentahydroxycyclohexanone <=> 3D-3,5/4-Trihydroxycyclohexane-1,2-dione + H2O (R02782, EC 4.2.1.44). Catalysed by inosose dehydratase: BKD03_04335.
  3D-3,5/4-Trihydroxycyclohexane-1,2-dione <=> 5-Deoxy-D-glucuronate. 3D-3,5/4-Trihydroxycyclohexane-1,2-dione + H2O <=> 5-Deoxy-D-glucuronate (R08603, EC 3.7.1.22). Catalysed by 3D-(3,5/4)-trihydroxycyclohexane-1,2-dione acylhydrolase (decyclizing): BKD03_04330.
  5-Deoxy-D-glucuronate <=> 2-Deoxy-5-keto-D-gluconic acid (R08503, EC 5.3.1.30). Catalysed by 5-deoxy-glucuronate isomerase: BKD03_04340.
  2-Deoxy-5-keto-D-gluconic acid <=> 2-Deoxy-5-keto-D-gluconic acid 6-phosphate. 2-Deoxy-5-keto-D-gluconic acid + ATP <=> 2-Deoxy-5-keto-D-gluconic acid 6-phosphate + ADP (R05661, EC 2.7.1.92). Catalysed by 5-dehydro-2-deoxygluconokinase: BKD03_04325.
  Pyridoxamine <=> Pyridoxal. Pyridoxamine + H2O + Oxygen <=> Pyridoxal + Ammonia + Hydrogen peroxide (R01710, EC 1.4.3.5). Catalysed by pyridoxamine 5'-phosphate oxidase: BKD03_08705.
  Pyridoxine <=> Pyridoxal. Pyridoxine + Oxygen <=> Pyridoxal + Hydrogen peroxide (R01711, EC 1.4.3.5). Catalysed by pyridoxamine 5'-phosphate oxidase: BKD03_08705.
  L-Homoserine <=> O-Phospho-L-homoserine. ATP + L-Homoserine <=> ADP + O-Phospho-L-homoserine (R01771, EC 2.7.1.39). Catalysed by homoserine kinase type II: BKD03_08400.
  O-Phospho-L-homoserine <=> L-Threonine. O-Phospho-L-homoserine + H2O <=> L-Threonine + Orthophosphate (R01466, EC 4.2.3.1). Catalysed by threonine synthase: BKD03_08360.
  L-Threonine <=> Glycine. L-Threonine <=> Glycine + Acetaldehyde (R00751, EC 4.1.2.48). Catalysed by threonine aldolase: BKD03_01040.
  L-Homoserine <=> L-Aspartate 4-semialdehyde. L-Homoserine + NAD+ <=> L-Aspartate 4-semialdehyde + NADH + H+ (R01773, EC 1.1.1.3). Catalysed by homoserine dehydrogenase: BKD03_15770.
  L-Homoserine <=> L-Aspartate 4-semialdehyde. L-Homoserine + NADP+ <=> L-Aspartate 4-semialdehyde + NADPH + H+ (R01775, EC 1.1.1.3). Catalysed by homoserine dehydrogenase: BKD03_15770.
  L-Homoserine <=> O-Succinyl-L-homoserine. Succinyl-CoA + L-Homoserine <=> CoA + O-Succinyl-L-homoserine (R01777, EC 2.3.1.46). Catalysed by homoserine O-succinyltransferase/O-acetyltransferase: BKD03_03160.
  2,4-Diketo-3-deoxy-L-fuconate <=> (S)-Lactate. 2,4-Diketo-3-deoxy-L-fuconate + H2O <=> (S)-Lactate + Pyruvate (R10691, EC 3.7.1.26). Catalysed by 2,4-didehydro-3-deoxy-L-rhamnonate hydrolase: BKD03_09635.
  N-Succinyl-LL-2,6-diaminoheptanedioate <=> LL-2,6-Diaminoheptanedioate. N-Succinyl-LL-2,6-diaminoheptanedioate + H2O <=> Succinate + LL-2,6-Diaminoheptanedioate (R02734, EC 3.5.1.18). Catalysed by succinyl-diaminopimelate desuccinylase: BKD03_05760.
  LL-2,6-Diaminoheptanedioate <=> meso-2,6-Diaminoheptanedioate (R02735, EC 5.1.1.7). Catalysed by diaminopimelate epimerase: BKD03_12185.
  meso-2,6-Diaminoheptanedioate <=> L-Lysine. meso-2,6-Diaminoheptanedioate <=> L-Lysine + CO2 (R00451, EC 4.1.1.20). Catalysed by diaminopimelate decarboxylase: BKD03_11860.
  2-Carboxy-2,5-dihydro-5-oxofuran-2-acetate <=> 3-Carboxy-cis,cis-muconate (R03307, EC 5.5.1.2). Catalysed by 3-carboxy-cis,cis-muconate cycloisomerase: BKD03_03480.
  2-Carboxy-2,5-dihydro-5-oxofuran-2-acetate <=> 2-Oxo-2,3-dihydrofuran-5-acetate. 2-Carboxy-2,5-dihydro-5-oxofuran-2-acetate <=> 2-Oxo-2,3-dihydrofuran-5-acetate + CO2 (R03470, EC 4.1.1.44). Catalysed by 4-carboxymuconolactone decarboxylase: BKD03_03495.
  3-Hydroxy-3-(4-methylpent-3-en-1-yl)glutaryl-CoA <=> 7-Methyl-3-oxo-6-octenoyl-CoA. 3-Hydroxy-3-(4-methylpent-3-en-1-yl)glutaryl-CoA <=> 7-Methyl-3-oxo-6-octenoyl-CoA + Acetate (R08090, EC 4.1.3.4). Catalysed by hydroxymethylglutaryl-CoA lyase: BKD03_10785.
  (2E)-5-Methylhexa-2,4-dienoyl-CoA <=> 3-Hydroxy-5-methylhex-4-enoyl-CoA. (2E)-5-Methylhexa-2,4-dienoyl-CoA + H2O <=> 3-Hydroxy-5-methylhex-4-enoyl-CoA (R08093, EC 4.2.1.17). Catalysed by enoyl-CoA hydratase: BKD03_05295, BKD03_10875; 3-hydroxyacyl-CoA dehydrogenase / enoyl-CoA hydratase / 3-hydroxybutyryl-CoA epimerase: BKD03_04720.
  3-Hydroxy-5-methylhex-4-enoyl-CoA <=> 5-Methyl-3-oxo-4-hexenoyl-CoA. 3-Hydroxy-5-methylhex-4-enoyl-CoA + NAD+ <=> 5-Methyl-3-oxo-4-hexenoyl-CoA + NADH + H+ (R08094, EC 1.1.1.35). Catalysed by 3-hydroxyacyl-CoA dehydrogenase / enoyl-CoA hydratase / 3-hydroxybutyryl-CoA epimerase: BKD03_04720.
  O-Phospho-L-serine <=> 3-Phosphonooxypyruvate. O-Phospho-L-serine + 2-Oxoglutarate <=> 3-Phosphonooxypyruvate + L-Glutamate (R04173, EC 2.6.1.52). Catalysed by phosphoserine aminotransferase: BKD03_13380.
  2,3,4,5-Tetrahydrodipicolinate <=> (2S,4S)-4-Hydroxy-2,3,4,5-tetrahydrodipicolinate. 2,3,4,5-Tetrahydrodipicolinate + NAD+ + H2O <=> (2S,4S)-4-Hydroxy-2,3,4,5-tetrahydrodipicolinate + NADH + H+ (R04198, EC 1.17.1.8). Catalysed by 4-hydroxy-tetrahydrodipicolinate reductase: BKD03_00055, BKD03_05860.
  2,3,4,5-Tetrahydrodipicolinate <=> (2S,4S)-4-Hydroxy-2,3,4,5-tetrahydrodipicolinate. 2,3,4,5-Tetrahydrodipicolinate + NADP+ + H2O <=> (2S,4S)-4-Hydroxy-2,3,4,5-tetrahydrodipicolinate + NADPH + H+ (R04199, EC 1.17.1.8). Catalysed by 4-hydroxy-tetrahydrodipicolinate reductase: BKD03_00055, BKD03_05860.
  2,3,4,5-Tetrahydrodipicolinate <=> N-Succinyl-2-L-amino-6-oxoheptanedioate. Succinyl-CoA + 2,3,4,5-Tetrahydrodipicolinate + H2O <=> CoA + N-Succinyl-2-L-amino-6-oxoheptanedioate (R04365, EC 2.3.1.117). Catalysed by 2,3,4,5-tetrahydropyridine-2,6-dicarboxylate N-succinyltransferase: BKD03_05750.
  N-Succinyl-LL-2,6-diaminoheptanedioate <=> N-Succinyl-2-L-amino-6-oxoheptanedioate. N-Succinyl-LL-2,6-diaminoheptanedioate + 2-Oxoglutarate <=> N-Succinyl-2-L-amino-6-oxoheptanedioate + L-Glutamate (R04475, EC 2.6.1.17). Catalysed by acetylornithine/N-succinyldiaminopimelate aminotransferase: BKD03_09275.
  3-Sulfocatechol <=> 2-Hydroxymuconate. 3-Sulfocatechol + Oxygen + H2O <=> 2-Hydroxymuconate + Sulfite (R07795, EC 1.13.11.2). Catalysed by catechol 2,3-dioxygenase: BKD03_06720.
  Chloroacetaldehyde <=> Chloroacetic acid. Chloroacetaldehyde + NAD+ + H2O <=> Chloroacetic acid + NADH + H+ (R05286, EC 1.2.1.3). Catalysed by aldehyde dehydrogenase (NAD+): BKD03_03360, BKD03_05645.
  Chloroacetic acid <=> Glycolate. Chloroacetic acid + H2O <=> Glycolate + Hydrochloric acid (R05287, EC 3.8.1.2). Catalysed by 2-haloacid dehalogenase: BKD03_08010.
  trans-3-Chloro-2-propene-1-ol <=> trans-3-Chloroallyl aldehyde. trans-3-Chloro-2-propene-1-ol + NAD+ <=> trans-3-Chloroallyl aldehyde + NADH + H+ (R05233, EC 1.1.1.1). Catalysed by S-(hydroxymethyl)glutathione dehydrogenase / alcohol dehydrogenase: BKD03_10195; alcohol dehydrogenase, propanol-preferring: BKD03_09825, BKD03_17095.
  trans-3-Chloroallyl aldehyde <=> trans-3-Chloroacrylic acid. trans-3-Chloroallyl aldehyde + H2O <=> trans-3-Chloroacrylic acid + 2 H+ (R05237, EC 1.2.1.3). Catalysed by aldehyde dehydrogenase (NAD+): BKD03_03360, BKD03_05645.
  cis-3-Chloro-2-propene-1-ol <=> cis-3-Chloroallyl aldehyde. cis-3-Chloro-2-propene-1-ol + NAD+ <=> cis-3-Chloroallyl aldehyde + NADH + H+ (R05234, EC 1.1.1.1). Catalysed by S-(hydroxymethyl)glutathione dehydrogenase / alcohol dehydrogenase: BKD03_10195; alcohol dehydrogenase, propanol-preferring: BKD03_09825, BKD03_17095.
  cis-3-Chloroallyl aldehyde <=> cis-3-Chloroacrylic acid. cis-3-Chloroallyl aldehyde + H2O <=> cis-3-Chloroacrylic acid + 2 H+ (R05238, EC 1.2.1.3). Catalysed by aldehyde dehydrogenase (NAD+): BKD03_03360, BKD03_05645.
  3-Vinylcatechol <=> 2-Hydroxy-6-oxoocta-2,4,7-trienoate. 3-Vinylcatechol + Oxygen <=> 2-Hydroxy-6-oxoocta-2,4,7-trienoate (R05404, EC 1.13.11.2). Catalysed by catechol 2,3-dioxygenase: BKD03_06720.
  Phenylpropanoate <=> cis-3-(Carboxy-ethyl)-3,5-cyclo-hexadiene-1,2-diol. Phenylpropanoate + Oxygen + NADH + H+ <=> cis-3-(Carboxy-ethyl)-3,5-cyclo-hexadiene-1,2-diol + NAD+ (R06782, EC 1.14.12.19). Catalysed by 3-phenylpropionate/trans-cinnamate dioxygenase ferredoxin reductase component: BKD03_04400.
  4-Chlorocatechol <=> 5-Chloro-2-hydroxymuconic semialdehyde. 4-Chlorocatechol + Oxygen <=> 5-Chloro-2-hydroxymuconic semialdehyde (R05406, EC 1.13.11.2). Catalysed by catechol 2,3-dioxygenase: BKD03_06720.
  Lactoyl-CoA <=> (S)-Lactate. Lactoyl-CoA + Acetate <=> (S)-Lactate + Acetyl-CoA (R05508, EC 2.8.3.1). Catalysed by propionate CoA-transferase: BKD03_11555.
  1-Hydroxymethylnaphthalene <=> 1-Naphthaldehyde. 1-Hydroxymethylnaphthalene + NAD+ <=> 1-Naphthaldehyde + NADH + H+ (R06917, EC 1.1.1.1). Catalysed by S-(hydroxymethyl)glutathione dehydrogenase / alcohol dehydrogenase: BKD03_10195; alcohol dehydrogenase, propanol-preferring: BKD03_09825, BKD03_17095.
  (2-Naphthyl)methanol <=> 2-Naphthaldehyde. (2-Naphthyl)methanol + NAD+ <=> 2-Naphthaldehyde + NADH + H+ (R06927, EC 1.1.1.1). Catalysed by S-(hydroxymethyl)glutathione dehydrogenase / alcohol dehydrogenase: BKD03_10195; alcohol dehydrogenase, propanol-preferring: BKD03_09825, BKD03_17095.
  2-Phenylacetamide <=> Phenylacetic acid. 2-Phenylacetamide + H2O <=> Phenylacetic acid + Ammonia (R02540, EC 3.5.1.4). Catalysed by amidase: BKD03_01270.
  Benzamide <=> Benzoate. Benzamide + H2O <=> Benzoate + Ammonia (R05590, EC 3.5.1.4). Catalysed by amidase: BKD03_01270.
  Trinitrotoluene <=> 4-Hydroxylamino-2,6-dinitrotoluene. Trinitrotoluene + 2 NADPH + 2 H+ <=> 4-Hydroxylamino-2,6-dinitrotoluene + 2 NADP+ + H2O (R08014, EC 1.-.-.-). Catalysed by N-ethylmaleimide reductase: BKD03_02065.
  Trinitrotoluene <=> 4-Hydroxylamino-2,6-dinitrotoluene. Trinitrotoluene + 2 NADH + 2 H+ <=> 4-Hydroxylamino-2,6-dinitrotoluene + 2 NAD+ + H2O (R08017, EC 1.-.-.-). Catalysed by N-ethylmaleimide reductase: BKD03_02065.
  Trinitrotoluene <=> 2-Hydroxylamino-4,6-dinitrotoluene. Trinitrotoluene + 2 NADH + 2 H+ <=> 2-Hydroxylamino-4,6-dinitrotoluene + 2 NAD+ + H2O (R08042, EC 1.-.-.-). Catalysed by N-ethylmaleimide reductase: BKD03_02065.
  L-Fuconate <=> 2-Dehydro-3-deoxy-L-fuconate. L-Fuconate <=> 2-Dehydro-3-deoxy-L-fuconate + H2O (R03688, EC 4.2.1.68). Catalysed by L-fuconate dehydratase: BKD03_09630.
  2-Dehydro-3-deoxy-L-fuconate <=> 2,4-Diketo-3-deoxy-L-fuconate. 2-Dehydro-3-deoxy-L-fuconate + NAD+ <=> 2,4-Diketo-3-deoxy-L-fuconate + NADH + H+ (R10690, EC 1.1.1.434). Catalysed by 2-dehydro-3-deoxy-L-fuconate 4-dehydrogenase: BKD03_09640.
  1D-chiro-Inositol <=> 1-Keto-D-chiro-inositol. 1D-chiro-Inositol + NAD+ <=> 1-Keto-D-chiro-inositol + NADH + H+ (R09951, EC 1.1.1.369). Catalysed by myo-inositol 2-dehydrogenase / D-chiro-inositol 1-dehydrogenase: BKD03_04315.

Other genes on the map:
  BKD03_16910: 2Fe-2S ferredoxin [K04755]

Modules complete in this genome:
  Pentose phosphate pathway (Pentose phosphate cycle) (M00004)
  Pentose phosphate pathway, oxidative phase, glucose-6P => ribulose-5P (M00006)
  Pentose phosphate pathway, non-oxidative phase, fructose-6P => ribose-5P (M00007)
  Assimilatory sulfate reduction, sulfate => H2S (M00176)
  Denitrification, nitrate => nitrogen (M00529)
  CAM (Crassulacean acid metabolism), light (M00169)
  Ectoine degradation, ectoine => aspartate (M00919)
